One subsystem of SRR9206387.asm1 (Gibbons-Lab/2021_microbiome_course_data), a genome-scale metabolic model of an organism or community that the file does not name: 4 reactions and 2 genes.
The model file names no subsystems; reactions are grouped by the subsystem or pathway that their identifiers have in BiGG, VMH, KEGG or MetaCyc, so a group may be only a fragment of its pathway.

1. Alpha-glucuronidase, de-branching xylan
   H2O + Xylan (4 backbone units, 1 glcur side chain) <-> D-Glucuronate + Xylotetraose  (cytosol)

2. Exo-xylosidase
   3 H2O + Xylotetraose <-> 4 D-Xylose  (cytosol)
   Genes: k141_72_369 or k141_85_15

3. Exo-xylosidase
   2 H2O + Xylotriose <-> 3 D-Xylose  (cytosol)
   Genes: k141_72_369 or k141_85_15

4. Exo-xylosidase
   H2O + Xylobiose <-> 2 D-Xylose  (cytosol)
   Genes: k141_72_369 or k141_85_15

Subsystem: Xylan Metabolism